butanol and isobutanol biosynthesis (engineered) in an organism or community that the file does not name
Subsystem of MGYG000311580.gff (ParkinsonLab/ChickenGIT_modeling), a genome-scale metabolic model of an organism or community that the file does not name. It holds 22 reactions and 5 genes.

1. pyruvate:thiamin diphosphate acetaldehydetransferase (decarboxylating) (rxn00011_c0), EC 2.2.1.6, 4.1.3.18
   Pyruvate + H+ + TPP → CO2 + 2-Hydroxyethyl-ThPP  (cytosol)
   Genes: MGYG000311580_23_5300_6961
   KEGG R00014; MetaNetX MNXR102428

2. Ethanol:NAD+ oxidoreductase (rxn00543_c0), EC 1.1.1.1
   NAD + Ethanol ⇌ H+ + NADH + Acetaldehyde  (cytosol)
   Genes: MGYG000311580_15_29654_27033
   KEGG R00754; MetaNetX MNXR95725

3. (2R,3S)-3-methylmalate:NAD+ oxidoreductase (rxn00735_c0), EC 1.1.1.85
   NAD + D-erythro-3-Methylmalate → CO2 + NADH + 2-Oxobutyrate  (cytosol)
   Genes: MGYG000311580_23_13249_14313
   KEGG R00994; MetaNetX MNXR106779

4. Glycerol:NAD+ oxidoreductase (rxn00763_c0), EC 1.1.1.1
   NAD + Glycerol ⇌ H+ + NADH + D-Glyceraldehyde  (cytosol)
   Genes: MGYG000311580_15_29654_27033 or MGYG000311580_16_42702_41866
   KEGG R01036; MetaNetX MNXR95709

5. Retinol:NAD+ oxidoreductase (rxn01530_c0), EC 1.1.1.1
   NAD + Retinol ⇌ H+ + NADH + Retinal  (cytosol)
   Genes: MGYG000311580_15_29654_27033
   KEGG R02124; MetaNetX MNXR103439

6. Propane-1,3-diol:NAD+ 1-oxidoreductase (rxn01710_c0), EC 1.1.1.1
   H+ + NADH + Propanal ⇌ NAD + Optal  (cytosol)
   Genes: MGYG000311580_15_29654_27033 or MGYG000311580_24_28456_27317
   KEGG R02377; MetaNetX MNXR95727

7. Phenylethylalcohol:NAD+ oxidoreductase (rxn01902_c0), EC 1.1.1.1
   NAD + 2-phenylethanol ⇌ H+ + NADH + alpha-Tolualdehyde  (cytosol)
   Genes: MGYG000311580_15_29654_27033
   KEGG R02611; MetaNetX MNXR95722

8. (3S)-3-Methyl-2-oxopentanoate carboxy-lyase (rxn02748_c0), EC 4.1.1.72
   H+ + 3MOP → CO2 + 2-Methylbutanal  (cytosol)
   KEGG R03894; MetaNetX MNXR94925

9. 4-Hydroxyphenylethanol:NAD+ oxidoreductase (rxn02996_c0), EC 1.1.1.1
   NAD + Tyrosol ⇌ H+ + NADH + 4-Hydroxyphenylacetaldehyde  (cytosol)
   Genes: MGYG000311580_15_29654_27033
   KEGG R04304; MetaNetX MNXR108795

10. 3-Isopropylmalate:NAD+ oxidoreductase (rxn03062_c0), EC 1.1.1.85
   NAD + 3-Isopropylmalate ⇌ H+ + NADH + 2-isopropyl-3-oxosuccinate  (cytosol)
   Genes: MGYG000311580_23_13249_14313
   KEGG R04426; MetaNetX MNXR100878

11. rxn03282 (rxn03282_c0), EC 1.1.1.1
   NAD + 5beta-Cholestane-3alpha,7alpha,26-triol ⇌ H+ + NADH + 3alpha,7alpha-Dihydroxy-5beta-cholestan-26-al  (cytosol)
   Genes: MGYG000311580_15_29654_27033
   KEGG R04805; MetaNetX MNXR109129

12. 3,4-Dihydroxyphenylethyleneglycol:NAD+ oxidoreductase (rxn03333_c0), EC 1.1.1.1
   NAD + 3,4-Dihydroxyphenylethyleneglycol ⇌ H+ + NADH + 3,4-Dihydroxymandelaldehyde  (cytosol)
   Genes: MGYG000311580_15_29654_27033
   KEGG R04880; MetaNetX MNXR94833

13. 3-Methylbutanol:NAD(P) oxidoreductase (rxn03955_c0), EC 1.1.1.1
   NAD + Isoamyl alcohol ⇌ H+ + NADH + 3-Methylbutanal  (cytosol)
   Genes: MGYG000311580_15_29654_27033
   MetaNetX MNXR95720

14. 1-hydroxymethylnaphthalene:NAD+ oxidoreductase (rxn04726_c0), EC 1.1.1.1
   NAD + 1-Naphthalenemethanol ⇌ H+ + NADH + 1-Naphthaldehyde  (cytosol)
   Genes: MGYG000311580_15_29654_27033
   KEGG R06917; MetaNetX MNXR110642

15. (2-naphthyl)methanol:NAD+ oxidoreductase (rxn04736_c0), EC 1.1.1.1
   NAD + (2-Naphthyl)methanol ⇌ H+ + NADH + 2-Naphthaldehyde  (cytosol)
   Genes: MGYG000311580_15_29654_27033
   KEGG R06927; MetaNetX MNXR110652

16. Trichloroethanol:NAD+ oxidoreductase (rxn04908_c0), EC 1.1.1.1
   H+ + NADH + Chloral hydrate → H2O + NAD + Trichloroethanol  (cytosol)
   Genes: MGYG000311580_15_29654_27033
   KEGG R07105; MetaNetX MNXR110813

17. 3-isopropylmalate dehydrogenase (rxn11245_c0), EC 1.1.1.85
   NAD + 3-Isopropylmalate → CO2 + NADH + 4MOP  (cytosol)
   Genes: MGYG000311580_23_13249_14313
   KEGG R10052; MetaNetX MNXR113436

18. alcophosphamide:NAD+ oxidoreductase (rxn11809_c0), EC 1.1.1.1
   H+ + NADH + Aldophosphamide ⇌ NAD + Alcophosphamide  (cytosol)
   Genes: MGYG000311580_15_29654_27033
   KEGG R08281; MetaNetX MNXR111836

19. 2-phenyl-1,3-propanediol monocarbamate:NAD+ oxidoreductase (rxn11834_c0), EC 1.1.1.1
   NAD + 2-Phenyl-1,3-propanediol monocarbamate ⇌ H+ + NADH + 3-Carbamoyl-2-phenylpropionaldehyde  (cytosol)
   Genes: MGYG000311580_15_29654_27033
   KEGG R08306; MetaNetX MNXR111858

20. 4-hydroxy-5-phenyltetrahydro-1,3-oxazin-2-one:NAD+ oxidoreductase (rxn11838_c0), EC 1.1.1.1
   NAD + 4-Hydroxy-5-phenyltetrahydro-1,3-oxazin-2-one ⇌ H+ + NADH + 5-Phenyl-1,3-oxazinane-2,4-dione  (cytosol)
   Genes: MGYG000311580_15_29654_27033
   KEGG R08310; MetaNetX MNXR111862

21. trans-3-Chloro-2-propene-1-ol:NAD+ oxidoreductase (rxn14054_c0), EC 1.1.1.1
   NAD + trans-3-Chloro-2-propene-1-ol ⇌ H+ + NADH + 3-Chloroallyl aldehyde  (cytosol)
   Genes: MGYG000311580_15_29654_27033
   KEGG R05233; MetaNetX MNXR109409

22. cis-3-Chloro-2-propene-1-ol:NAD+ oxidoreductase (rxn14089_c0), EC 1.1.1.1
   NAD + cis-3-Chloro-2-propene-1-ol ⇌ H+ + NADH + cis-3-Chloroallyl aldehyde  (cytosol)
   Genes: MGYG000311580_15_29654_27033
   KEGG R05234; MetaNetX MNXR109410